Fatty acid elongation in Christensenella minuta
Subsystem of 626937.0 (lanl/friendlyNets), a genome-scale metabolic model of Christensenella minuta. It holds 12 reactions and 3 genes.
The model file names no subsystems; reactions are grouped by the subsystem or pathway that their identifiers have in BiGG, VMH, KEGG or MetaCyc, so a group may be only a fragment of its pathway.

reaction | equation | compartment | EC | gene rule | PMID
Hexanoyl-CoA:acetyl-CoA C-acyltransferase | Hexanoyl-CoA + Acetyl-CoA <-> 3-Oxooctanoyl-CoA + CoA | cytosol | 2.3.1.16 | WP_066522887.1 or B1H56_RS13370 | -
(S)-Hydroxydecanoyl-CoA hydro-lyase | (S)-Hydroxydecanoyl-CoA <-> (2E)-Decenoyl-CoA + H2O | cytosol | 4.2.1.17, 4.2.1.74 | B1H56_RS13810 | -
(S)-3-Hydroxydodecanoyl-CoA hydro-lyase | (S)-3-Hydroxydodecanoyl-CoA <-> (2E)-Dodecenoyl-CoA + H2O | cytosol | 4.2.1.17, 4.2.1.74 | B1H56_RS13810 | -
(S)-3-Hydroxyhexadecanoyl-CoA hydro-lyase | (S)-3-Hydroxyhexadecanoyl-CoA <-> (2E)-Hexadecenoyl-CoA + H2O | cytosol | 4.2.1.17, 4.2.1.74 | B1H56_RS13810 | -
Octanoyl-CoA:acetyl-CoA C-acyltransferase | Octanoyl-CoA + Acetyl-CoA <-> 3-Oxodecanoyl-CoA + CoA | cytosol | 2.3.1.16 | WP_066522887.1 or B1H56_RS13370 or WP_066522887.1 or B1H56_RS13370 | -
myristoyl-CoA:acetylCoA C-myristoyltransferase | Myristoyl-CoA + Acetyl-CoA <-> 3-Oxopalmitoyl-CoA + CoA | cytosol | 2.3.1.155, 2.3.1.16 | WP_066522887.1 or B1H56_RS13370 | -
(S)-Hydroxyoctanoyl-CoA hydro-lyase | (S)-Hydroxyoctanoyl-CoA <-> (2E)-Octenoyl-CoA + H2O | cytosol | 4.2.1.17, 4.2.1.74 | B1H56_RS13810 | -
Decanoyl-CoA:acetyl-CoA C-acyltransferase | Decanoyl-CoA + Acetyl-CoA <-> 3-Oxododecanoyl-CoA + CoA | cytosol | 2.3.1.16 | WP_066522887.1 or B1H56_RS13370 or WP_066522887.1 or B1H56_RS13370 | -
butanoyl-CoA:acetyl-CoA C-butanoyltransferase | Acetyl-CoA + Butyryl-CoA <-> 3-Oxohexanoyl-CoA + CoA | cytosol | 2.3.1.16, 2.3.1.9 | WP_066522887.1 or B1H56_RS13370 or WP_066522887.1 or B1H56_RS13370 | -
(S)-3-Hydroxytetradecanoyl-CoA hydro-lyase | (S)-3-Hydroxytetradecanoyl-CoA <-> (2E)-Tetradecenoyl-CoA + H2O | cytosol | 4.2.1.17, 4.2.1.74 | B1H56_RS13810 | -
(S)-Hydroxyhexanoyl-CoA hydro-lyase | (S)-Hydroxyhexanoyl-CoA <-> (2E)-Hexenoyl-CoA + H2O | cytosol | 4.2.1.-, 4.2.1.17, 4.2.1.74 | B1H56_RS13810 | -
Lauroyl-CoA:acetyl-CoA C-acyltransferase | Lauroyl-CoA + Acetyl-CoA <-> 3-Oxotetradecanoyl-CoA + CoA | cytosol | 2.3.1.16 | WP_066522887.1 or B1H56_RS13370 or WP_066522887.1 or B1H56_RS13370 | -